Glutathione metabolism in Campylobacter jejuni
Subsystem of Campylobacter_jejuni_subsp__jejuni_M129_SEED_model (emmamglass/reconstructor), a genome-scale metabolic model of Campylobacter jejuni. It holds 3 reactions and 5 genes.
The model file names no subsystems; reactions are grouped by the subsystem or pathway that their identifiers have in BiGG, VMH, KEGG or MetaCyc, so a group may be only a fragment of its pathway.

1. glutathione gamma glutamylaminopeptidase (rxn00350_c0), EC 2.3.2.2, 3.4.19.13
   H2O + GSH <=> L-Glutamate + Cys-Gly  (cytosol_0)
   Genes: fig|1349827.3.peg.30

2. L cysteinylglycine dipeptidase (rxn00650_c0), EC 3.4.11.1, 3.4.11.2, 3.4.11.23
   H2O + Cys-Gly <=> Glycine + L-Cysteine  (cytosol_0)
   Genes: fig|1349827.3.peg.1748 or fig|1349827.3.peg.890

3. Thiosulfate:thiol sulfurtransferase (rxn06060_c0), EC 2.8.1.3
   2 GSH + H2S2O3 <=> H+ + Sulfite + Oxidized glutathione + H2S  (cytosol_0)
   Genes: fig|1349827.3.peg.763 or fig|1349827.3.peg.233